One subsystem of Psychrobacter_sp_S23_bc19_testmultiplegenomes (TheMEMOLab/SalmonMicrobialGenomeAtlas_SMGA), a genome-scale metabolic model of an organism or community that the file does not name: 6 reactions and 9 genes.

reaction | equation | compartment | EC | gene rule | PMID
Alanine Racemase | L-alanine <-> D-alanine | cytosol | 5.1.1.1 | Psychrobacter_sp._S23_bc19__testmultiplegenomes.RAST.CDS.1476 | -
D-alanine--D-alanine ligase (EC 6.3.2.4) | 2 D-alanine + ATP -> ADP + D-Alanyl-D-alanine + H+ + phosphate | cytosol | - | Psychrobacter_sp._S23_bc19__testmultiplegenomes.RAST.CDS.310 | -
L-Asparagine Amidohydrolase / Cyanoamino Acid Metabolism / Nitrogen Metabolism Ec:3.5.1.1 Ec:3.5.1.38 | L-asparagine + H2O -> L-aspartate + Ammonium | cytosol | - | Psychrobacter_sp._S23_bc19__testmultiplegenomes.RAST.CDS.1799 | -
Argininosuccinate Synthase | L-aspartate + ATP + L-citrulline -> AMP + N(omega)-(L-Arginino)succinate + H+ + Diphosphate | cytosol | 6.3.4.5 | Psychrobacter_sp._S23_bc19__testmultiplegenomes.RAST.CDS.509 | -
Argininosuccinate Lyase | N(omega)-(L-Arginino)succinate <-> L-arginine + Fumarate | cytosol | 4.3.2.1 | Psychrobacter_sp._S23_bc19__testmultiplegenomes.RAST.CDS.2744 | -
Aspartate Transaminase | 2-Oxoglutarate + L-aspartate <-> L-glutamate + Oxaloacetate | cytosol | 2.6.1.1 | Psychrobacter_sp._S23_bc19__testmultiplegenomes.RAST.CDS.1117 or Psychrobacter_sp._S23_bc19__testmultiplegenomes.RAST.CDS.1154 or (Psychrobacter_sp._S23_bc19__testmultiplegenomes.RAST.CDS.721 or Psychrobacter_sp._S23_bc19__testmultiplegenomes.RAST.CDS.995) | -

Genes: Psychrobacter_sp._S23_bc19__testmultiplegenomes.RAST.CDS.310, Psychrobacter_sp._S23_bc19__testmultiplegenomes.RAST.CDS.1476, Psychrobacter_sp._S23_bc19__testmultiplegenomes.RAST.CDS.2744, Psychrobacter_sp._S23_bc19__testmultiplegenomes.RAST.CDS.509, Psychrobacter_sp._S23_bc19__testmultiplegenomes.RAST.CDS.1117, Psychrobacter_sp._S23_bc19__testmultiplegenomes.RAST.CDS.1154, Psychrobacter_sp._S23_bc19__testmultiplegenomes.RAST.CDS.721, Psychrobacter_sp._S23_bc19__testmultiplegenomes.RAST.CDS.995, Psychrobacter_sp._S23_bc19__testmultiplegenomes.RAST.CDS.1799

Subsystem: Alanine and aspartate metabolism